Starch and sucrose metabolism in an organism or community that the file does not name
Subsystem of buteonis_protein (tomstoten/bionetwork_project), a genome-scale metabolic model of an organism or community that the file does not name. It holds 8 reactions and 8 genes.
The model file names no subsystems; reactions are grouped by the subsystem or pathway that their identifiers have in BiGG, VMH, KEGG or MetaCyc, so a group may be only a fragment of its pathway.
Identifiers like hol:HORIV_58920 are KEGG genes, often of other species, which seem to stand in for this genome's matching genes.

reaction | equation | compartment | EC | gene rule | PMID
D-xylose xylohydrolase | H2O -> beta-D-Xylose | cytosol | 3.2.1.37 | hol:HORIV_58920 | -
beta-D-Glucose 1-phosphate 1,6-phosphomutase | beta-D-Glucose 1-phosphate <-> beta-D-Glucose 6-phosphate | cytosol | 5.4.2.6 | mck:AXW82_02385 or csh:Closa_0870 | -
rxn11965 | TRHL + Protein N-pros-phosphohistidine <-> Trehalose 6-phosphate + Protein histidine | cytosol | 2.7.1.69 | mpul:BLA55_02370 or mgly:NCTC10194_00314 | -
Protein-N(pai)-phosphohistidine:sugar N(pai)-phosphotransferase | Maltose + Protein N-pros-phosphohistidine <-> maltose-6-phosphate + Protein histidine | cytosol | 2.7.1.69 | mpul:BLA55_02370 or mgly:NCTC10194_00314 | -
Isomaltose 6-alpha-D-glucanohydrolase | Brachiose + H2O <-> beta-D-Glucose + ALPHA-D-GLUCOSE | cytosol | 3.2.1.10 | mani:DP067_01370 | -
R06088 | H2O + Sucrose <-> FRUCTOSE + ALPHA-D-GLUCOSE | cytosol | 3.2.1.20, 3.2.1.26, 3.2.1.48 | llj:LG36_0645 | -
1,4-alpha-D-Glucan:orthophosphate alpha-D-glucosyltransferase | Amylose + Glucose-1-phosphate <-> Phosphate + Starch | cytosol | 2.4.1.1 | mgf:MGF_3537 | -
Beta-Fructofuranosidase | 6-Phosphosucrose + H2O <-> D-glucose-6-phosphate + D-Fructose | cytosol | 3.2.1.26 | llj:LG36_0645 | -